Carbohydrate Metabolism in an organism or community that the file does not name
Subsystem of SRR9220737.asm1 (Gibbons-Lab/2021_microbiome_course_data), a genome-scale metabolic model of an organism or community that the file does not name. It holds 5 reactions and 3 genes.
The model file names no subsystems; reactions are grouped by the subsystem or pathway that their identifiers have in BiGG, VMH, KEGG or MetaCyc, so a group may be only a fragment of its pathway.

1. Arbutin 6-phosphate glucohydrolase
   Arbutin 6-phosphate + H2O -> Beta D glucose 6 phosphate + Hydroquinone  (cytosol)
   Genes: k141_22_110

2. Alpha-D-Glucose 1-epimerase
   D-Glucose <-> Beta-D-Glucose  (cytosol)

3. ATP D-glucose 6-phosphotransferase
   ATP + Beta-D-Glucose -> ADP + Beta D glucose 6 phosphate + H+  (cytosol)
   Genes: k141_33_545

4. Hexokinase (D-glucose:ATP)
   ATP + D-Glucose -> ADP + D-Glucose 6-phosphate + H+  (cytosol)
   Genes: k141_33_545

5. Ribokinase reversible
   ATP + D-Ribose -> ADP + Alpha-D-Ribose 5-phosphate + H+  (cytosol)
   Genes: k141_17_30

Genes: k141_22_110, k141_33_545, k141_17_30